AGORA2 Staphylococcus aureus HI049C: Folate metabolism
Organism: Staphylococcus aureus HI049C
24 reactions and 18 genes.

1. 4-amino-4-deoxychorismate synthase (ADCS), EC 2.6.1.85
   chorismate + L-glutamine → 4-amino-4-deoxychorismate + L-glutamate  (cytosol)
   Genes: 1157000.3.711_21.peg or 1157000.3.712_22.peg

2. 4-aminobenzoate synthase (ADCL), EC 4.1.3.38
   4-amino-4-deoxychorismate → 4-Aminobenzoate + H+ + Pyruvate  (cytosol)
   Genes: 1157000.3.713.peg

3. dihydropteroate synthase (DHPS), EC 2.5.1.15
   2-Amino-4-hydroxy-6-hydroxymethyl-7,8-dihydropteridine + 4-Aminobenzoate → Dihydropteroate + H2O  (cytosol)
   Genes: SW5_RS06495

4. dihydrofolate synthase (DHFS), EC 6.3.2.12
   ATP + Dihydropteroate + L-glutamate → ADP + 7,8-Dihydrofolate + H+ + phosphate  (cytosol)
   Genes: 1157000.3.1646_11_19.peg

5. dihydrofolate reductase (DHFOR2), EC 1.5.1.3
   7,8-Dihydrofolate + NADP+ ⇌ Folate + NADPH  (cytosol)
   Genes: SW5_RS10830

6. Dihydrofolate Reductase (DHFR), EC 1.5.1.3
   7,8-Dihydrofolate + H+ + NADPH ⇌ NADP+ + 5,6,7,8-Tetrahydrofolate  (cytosol)
   Genes: 1157000.3.1353_12.peg

7. TetrahydrofolateL-glutamate gamma-ligase (ADP-forming) (FPGS_tm), EC 6.3.2.17
   ATP + L-glutamate + 5,6,7,8-Tetrahydrofolate → ADP + H+ + phosphate + Tetrahydrofolyl-[Glu](2)  (cytosol)
   Genes: 1157000.3.1646_11_19.peg

8. Formate-Tetrahydrofolate Ligase (FTHFL), EC 6.3.2.17
   ATP + Formate + 5,6,7,8-Tetrahydrofolate → 10-Formyltetrahydrofolate + ADP + phosphate  (cytosol)
   Genes: SW5_RS12575

9. Folylpolyglutamate Synthetase (10Fthf) (FPGS7), EC 6.3.2.17
   10-Formyltetrahydrofolate + ATP + 4 L-glutamate → 10-formyltetrahydrofolate-[Glu](5) + ADP + 3 H2O + H+ + phosphate  (cytosol)
   Genes: SW5_RS12235 and SW5_RS12235

10. Methenyltetrahydrofolate Cyclohydrolase (MTHFC), EC 3.5.4.9
   H2O + 5,10-Methenyltetrahydrofolate ⇌ 10-Formyltetrahydrofolate + H+  (cytosol)
   Genes: SW5_RS12575 or (SW5_RS09000 and SW5_RS09000)

11. dihydropteroate synthase (FOLD3), EC 2.5.1.15
   2-Amino-4-hydroxy-6-hydroxymethyl-7,8-dihydropteridine diphosphate + 4-Aminobenzoate → Dihydropteroate + Diphosphate  (cytosol)
   Genes: 1157000.3.485.peg

12. alkaline phosphatase (Dihydroneopterin) (AKP1), EC 3.1.3.1
   7,8-dihydroneopterin 3-triphosphate(4-) + 3 H2O → Dihydroneopterin + 2 H+ + 3 phosphate  (cytosol)
   Genes: SW5_RS17115

13. dihydroneopterin aldolase (DHNPA), EC 4.1.2.25
   Dihydroneopterin → 2-Amino-4-hydroxy-6-hydroxymethyl-7,8-dihydropteridine + glycolaldehyde  (cytosol)
   Genes: 1157000.3.486_7.peg

14. 2-amino-4-hydroxy-6-hydroxymethyldihydropteridine diphosphokinase (HPPK), EC 2.7.6.3
   2-Amino-4-hydroxy-6-hydroxymethyl-7,8-dihydropteridine + ATP → 2-Amino-4-hydroxy-6-hydroxymethyl-7,8-dihydropteridine diphosphate + AMP + H+  (cytosol)
   Genes: 1157000.3.487.peg

15. Meso-diaminopimelate D-dehydrogenase (DAPMDH), EC 1.4.1.16
   meso-2,6-Diaminoheptanedioate + H2O + NADP+ ⇌ H+ + L-2-Amino-6-oxopimelate + NADPH + Ammonium  (cytosol)
   Genes: 1157000.3.1324.peg

16. Dihydroneopterin triphosphate pyrophosphatase (DNTPPA), EC 3.6.1.-
   7,8-dihydroneopterin 3-triphosphate(4-) + H2O → Dihydroneopterin monophosphate + H+ + Diphosphate  (cytosol)

17. Dihydroneopterin monophosphate dephosphorylase (DNMPPA), EC 3.6.1.-
   Dihydroneopterin monophosphate + H2O → Dihydroneopterin + phosphate  (cytosol)

18. 5-Formethyltetrahydrofolate Cyclo-Ligase (FTHFCL), EC 6.3.3.2
   5-formyltetrahydrofolate(2-) + ATP → ADP + 5,10-Methenyltetrahydrofolate + phosphate  (cytosol)
   Genes: SW5_RS11730

19. Methylenetetrahydrofolate Dehydrogenase (NADP) (MTHFD), EC 1.5.1.5
   5,10-Methylenetetrahydrofolate + NADP+ ⇌ 5,10-Methenyltetrahydrofolate + NADPH  (cytosol)
   Genes: SW5_RS09000 and SW5_RS09000

20. methylenetetrahydrofolate reductase NADPH2 (METFR), EC 1.5.1.20
   5-Methyltetrahydrofolate + NADP+ ⇌ 2 H+ + 5,10-Methylenetetrahydrofolate + NADPH  (cytosol)
   Genes: SW5_RS05830

21. GTP 7, 8-8, 9-Dihydrolase (r0120), EC 3.5.4.16
   GTP + H2O → Formamidopyrimidine nucleoside triphosphate  (cytosol)
   Genes: SW5_RS06820

22. Formamidopyrimidine Nucleoside Triphosphate 7, 8-8, 9-Dihydrolase (r0775), EC 3.5.4.16
   Formamidopyrimidine nucleoside triphosphate + H2O → 2,5-Diaminopyrimidine nucleoside triphosphate + Formate + H+  (cytosol)
   Genes: SW5_RS06820

23. GTP 7, 8-8, 9-Dihydrolase (r0777), EC 3.5.4.16
   2,5-Diaminopyrimidine nucleoside triphosphate → 2,5-Diamino-6-(5-triphosphoryl-3,4-trihydroxy-2-oxopentyl)- amino-4-oxopyrimidine  (cytosol)
   Genes: SW5_RS06820

24. 2-Amino-4-Hydroxy-6- (Erythro-1, 2, 3-Trihydroxypropyl) Dihydropteridine Triphosphate 7, 8-8, 9-Dihydrolase (r0708), EC 3.5.4.16
   7,8-dihydroneopterin 3-triphosphate(4-) + H2O → 2,5-Diamino-6-(5-triphosphoryl-3,4-trihydroxy-2-oxopentyl)- amino-4-oxopyrimidine  (cytosol)
   Genes: SW5_RS06820

Genes: 1157000.3.713.peg, 1157000.3.711_21.peg, 1157000.3.712_22.peg, SW5_RS17115, 1157000.3.1324.peg, SW5_RS10830, 1157000.3.1353_12.peg, 1157000.3.1646_11_19.peg, 1157000.3.486_7.peg, SW5_RS06495, 1157000.3.485.peg, SW5_RS12235, SW5_RS11730, SW5_RS12575, 1157000.3.487.peg, SW5_RS05830, SW5_RS09000, SW5_RS06820